iEK1008 (mtefagh/sparseQFCA.jl): Membrane Lipid Metabolism
Organism: Mycobacterium tuberculosis H37Rv
3 reactions and 53 genes.
The model file names no subsystems; reactions are grouped by the subsystem or pathway that their identifiers have in BiGG, VMH, KEGG or MetaCyc, so a group may be only a fragment of its pathway.

1. Acetyl-CoA C-acetyltransferase (ACACT1r), EC 2.3.1.9
   2.13644e-16 1,4-alpha-D-glucan + 1.17648 3-Dehydroquinate + 2.37787 3-Methyl-2-oxobutanoate + 3 Acetoacetate + 4.95657 Acetyl-CoA + 5.02642 ATP C10H12N5O13P3 + 3.63798e-12 (E,E,E,E,E,E,E,Z,Z) Decaprenyl diphosphate + 6.2295e-20 DUMP C9H11N2O8P + 1.17648 D-Erythrose 4-phosphate + 1 Iron (Fe3+) + 240.362 Farnesyl diphosphate + 2.05585e-20 D-Glucose 6-phosphate + 0.0361023 L-Glutamate + 1.09577 GTP C10H12N5O14P3 + 70.9699 H+ + 1.11022e-16 Hydroxymethylbilane + 1.30104e-14 Hypoxanthine + Isochorismate + 3.41061e-13 Indole + 1922.89 Isopentenyl diphosphate + 5 L-Lysine + 2 Malonyl-[acyl-carrier protein] + 3 N6-Hydroxy-L-lysine + 4 NADH + 2.9536 NADPH + 5 O2 + 2 Octadecenoyl-CoA (n-C18:1CoA) + 2.17648 Phosphoenolpyruvate + 0.992226 Phosphate + 2264.63 5-Phospho-alpha-D-ribose 1-diphosphate + 1.30104e-14 Alpha-D-Ribose 1-phosphate + 18.225 Alpha-D-Ribose 5-phosphate + 0.386931 D-Ribulose 5-phosphate + 3 Salicylate + 3.41061e-13 L-Serine + Shikimate 5-phosphate + Succinate + 4 L-Threonine + 0.777124 Oxidized thioredoxin + 7.1687 Trehalose + 9.52127e-13 L-Tyrosine + UDP C9H11N2O12P2 + 262.515 UDPglucose + 2251.67 Uracil + 33.0476 Urea CH4N2O + 5.67784e-16 Urea CH4N2O + 1.09577 Uridine + 0.578699 L-Valine + 31.58 Xanthine + 1.02642 D-Xylulose ⇌ 1.17648 2-Dehydro-3-deoxy-D-arabino-heptonate 7-phosphate + 2.95657 3-Carboxy-3-hydroxy-4-methylpentanoate + 2 ACP + 5.02642 ADP C10H12N5O10P2 + 0.0361023 2-Oxoglutarate + 0.614801 L-Alanine + Chorismate + 35.0476 CO2 + 5.95657 CoA + 6.2295e-20 DUDP C9H11N2O11P2 + 1 Iron (Fe3+) + 7.1687 D-Glucose 1-phosphate + 1.09577 GDP C10H12N5O11P2 + 7.1687 D-Glucose + 4.6078 H2O + 9.52041e-13 H+ + 1.30104e-14 Inosine + 1.9995 Mycobactin S + 1.9995 Mycobactin T + 4 NAD+ + 2.9536 NADP+ + 66.0951 Ammonium + 4187.53 Diphosphate + 18.6119 Pseudouridine 5 phosphate C9H11N2O9P + 0.385199 Pyruvate + 1.17648 skm + Succinyl-CoA + 0.777124 Reduced thioredoxin + 2.05585e-20 Alpha,alpha'-Trehalose 6-phosphate + 3.41061e-13 L-Tryptophan + 9.52127e-13 L-Tyrosine + 240.362 Undecaprenyl diphosphate + 262.515 UDPgalactose + 2234.15 UMP C9H11N2O9P + 1.11022e-16 Uroporphyrinogen III + UTP C9H11N2O15P3 + 4.81868e-16 L-Valine + 31.58 Xanthosine 5'-phosphate + 1.02642 D-Xylulose 5-phosphate  (compartment)
   Genes: fadA6 [Rv3556c] and aroF [Rv2540c] and aroG [Rv2178c] and aroD [Rv2537c] and leuA [Rv3710] and Rv2377c and mbtF [Rv2379c] and mbtE [Rv2380c] and mbtD [Rv2381c] and mbtC [Rv2382c] and mbtB [Rv2383c] and mbtA [Rv2384] and mbtG [Rv2378c] and mbtK [Rv1347c] and mbtG [Rv2378c] and mbtF [Rv2379c] and mbtE [Rv2380c] and mbtD [Rv2381c] and mbtC [Rv2382c] and mbtB [Rv2383c] and mbtA [Rv2384] and ndkA [Rv2445c] and scoB [Rv2503c] and scoA [Rv2504c] and aroA [Rv3227] and deoD [Rv3307] and rpiB [Rv2465c] and mbtI [Rv2386c] and aroE [Rv2552c] and trxB2 [Rv3913] and otsA [Rv3490] and Rv3401 and treZ [Rv1562c] and treY [Rv1563c] and treX [Rv1564c] and trpB [Rv1612] and trpA [Rv1613] and Rv2361c and galE1 [Rv3634c] and cmk [Rv1712] and pyrH [Rv2883c] and hemD [Rv0511] and upp [Rv3309c] and ureA [Rv1848] and ureB [Rv1849] and ureC [Rv1850] and ureF [Rv1851] and ureG [Rv1852] and ureD [Rv1853] and ilvE [Rv2210c] and irtA [Rv1348] and irtB [Rv1349] and viuB [Rv2895c] and aspB [Rv3565] and hpt [Rv3624c] and xylB [Rv0729] and Rv3300c

2. Malonyl-CoA-ACP transacylase (MCOATA), EC 2.3.1.-, 2.3.1.0, 2.3.1.39
   ACP + Malonyl CoA C24H33N7O19P3S ⇌ CoA + Malonyl-[acyl-carrier protein]  (compartment)
   Genes: fabD [Rv2243]

3. Acetyl-CoA carboxylase (ACCOAC), EC 6.4.1.2
   2.8635e-18 1,4-alpha-D-glucan + 0.978153 3-Methyl-2-oxobutanoate + Acetyl-CoA + 24.0568 ATP C10H12N5O13P3 + 2111.66 (E,E,E,E,E,E,E,Z,Z) Decaprenyl diphosphate + 7.80996e-20 DUMP C9H11N2O8P + 9.425 Iron (Fe3+) + 118.195 Farnesyl diphosphate + 5.68112e-20 D-Glucose 6-phosphate + 1.04752 L-Glutamate + 2.44919 GTP C10H12N5O14P3 + 26.1244 H+ + Bicarbonate + 9.42334 Hydroxymethylbilane + 4.33681e-15 Hypoxanthine + 98.5102 Indole + 3057.22 Isopentenyl diphosphate + 0.0047125 Mycobactin S + 0.0047125 Mycobactin T + 9.35682 NADPH + 14.8548 5-Phospho-alpha-D-ribose 1-diphosphate + 0.0693675 Pyruvate + 4.33681e-15 Alpha-D-Ribose 1-phosphate + 25.4805 Alpha-D-Ribose 5-phosphate + 1.68999e-15 D-Ribulose 5-phosphate + 98.5102 L-Serine + 9.35682 Oxidized thioredoxin + 2.31839 Trehalose + 31.0371 L-Tyrosine + 30832.1 UDPglucose + 27.3174 Uracil + 1.40574 Urea CH4N2O + 7.69464e-16 Urea CH4N2O + 2.44919 Uridine + 13.018 Xanthine + 13.6318 D-Xylulose ⇌ 24.0568 ADP C10H12N5O10P2 + 1.04752 2-Oxoglutarate + 0.0693675 L-Alanine + 1.40574 CO2 + 7.80996e-20 DUDP C9H11N2O11P2 + 9.425 Iron (Fe3+) + 2.31839 D-Glucose 1-phosphate + 2.44919 GDP C10H12N5O11P2 + 2.31839 D-Glucose + 122.583 H2O + 31.0371 H+ + 4.33681e-15 Inosine + Malonyl CoA C24H33N7O19P3S + 9.35682 NADP+ + 2.81149 Ammonium + 8.10661 Phosphate + 3072.07 Diphosphate + 25.4805 Pseudouridine 5 phosphate C9H11N2O9P + 9.35682 Reduced thioredoxin + 5.68112e-20 Alpha,alpha'-Trehalose 6-phosphate + 98.5102 L-Tryptophan + 31.0371 L-Tyrosine + 2229.86 Undecaprenyl diphosphate + 2.03884e-16 UDP C9H11N2O12P2 + 30832.1 UDPgalactose + 4.28603 UMP C9H11N2O9P + 9.42334 Uroporphyrinogen III + 0.978153 L-Valine + 3.80904e-48 L-Valine + 13.018 Xanthosine 5'-phosphate + 13.6318 D-Xylulose 5-phosphate  (compartment)
   Genes: accD6 [Rv2247] and accA3 [Rv3285] and deoD [Rv3307] and rpiB [Rv2465c] and trxB2 [Rv3913] and otsA [Rv3490] and Rv3401 and treZ [Rv1562c] and treY [Rv1563c] and treX [Rv1564c] and trpB [Rv1612] and trpA [Rv1613] and Rv2361c and galE1 [Rv3634c] and cmk [Rv1712] and pyrH [Rv2883c] and hemD [Rv0511] and upp [Rv3309c] and ureA [Rv1848] and ureB [Rv1849] and ureC [Rv1850] and ureF [Rv1851] and ureG [Rv1852] and ureD [Rv1853] and ilvE [Rv2210c] and irtA [Rv1348] and irtB [Rv1349] and viuB [Rv2895c] and aspB [Rv3565] and hpt [Rv3624c] and xylB [Rv0729] and Rv3300c

Genes: fadA6, aroF, aroG, aroD, leuA, Rv2377c, mbtF, mbtE, mbtD, mbtC, mbtB, mbtA, mbtG, mbtK, ndkA, scoB, scoA, aroA, deoD, rpiB, mbtI, aroE, trxB2, otsA, Rv3401, treZ, treY, treX, trpB, trpA, Rv2361c, galE1, cmk, pyrH, hemD, upp, ureA, ureB, ureC, ureF, ureG, ureD, ilvE, irtA, irtB, viuB, aspB, hpt, xylB, Rv3300c, accD6, accA3, fabD